Phenylalanine metabolism in Erysipelothrix larvae
Subsystem of 1514105.0 (lanl/friendlyNets), a genome-scale metabolic model of Erysipelothrix larvae. It holds 3 reactions and 7 genes.
The model file names no subsystems; reactions are grouped by the subsystem or pathway that their identifiers have in BiGG, VMH, KEGG or MetaCyc, so a group may be only a fragment of its pathway.

reaction | equation | compartment | EC | gene rule | PMID
acetaldehyde:NAD+ oxidoreductase (CoA-acetylating) | Acetaldehyde + NAD + CoA <-> NADH + Acetyl-CoA + H+ | cytosol | 1.2.1.10 | WP_067633157.1 or WP_067633163.1 or WP_067632640.1 or WP_067633163.1 or WP_067632640.1 | -
L-Phenylalanine:2-oxoglutarate aminotransferase | 2-Oxoglutarate + L-Phenylalanine <-> Phenylpyruvate + L-Glutamate | cytosol | 2.6.1.1, 2.6.1.5, 2.6.1.57 | WP_067634449.1 or WP_067630984.1 or WP_067631237.1 or WP_067632584.1 | -
rxn00970 | 2 H2O + NAD + 4-Coumarate -> 4-Hydroxybenzoate + NADH + Acetate + 2 H+ | cytosol | - | - | -

Genes: WP_067633157.1, WP_067633163.1, WP_067632640.1, WP_067634449.1, WP_067630984.1, WP_067631237.1, WP_067632584.1